One subsystem of 216816.0 (lanl/friendlyNets), a genome-scale metabolic model of Bifidobacterium longum: 8 reactions and 10 genes.
The model file names no subsystems; reactions are grouped by the subsystem or pathway that their identifiers have in BiGG, VMH, KEGG or MetaCyc, so a group may be only a fragment of its pathway.

1. maltose glucohydrolase, EC 3.2.1.20
   H2O + Maltose => 2 D-Glucose  (cytosol)
   Genes: SDO28857.1

2. Amylomaltase (maltotetraose), EC 2.4.1.25, 2.4.1.8, 3.2.1.20
   Maltose + Maltotetraose <=> D-Glucose + Maltopentaose  (cytosol)
   Genes: SDO70007.1 or SDO28810.1 or SDO36265.1

3. Maltose:phosphate 1-beta-D-glucosyltransferase, EC 2.4.1.8
   Phosphate + Maltose <=> beta-D-Glucose 1-phosphate + D-Glucose  (cytosol)
   Genes: SDO30305.1

4. Amylomaltase (maltopentaose), EC 2.4.1.25, 2.4.1.8, 3.2.1.20
   Maltose + Maltopentaose <=> Maltohexaose + D-Glucose  (cytosol)
   Genes: SDO70007.1 or SDO28810.1 or SDO36265.1

5. Amylomaltase (maltotriose), EC 2.4.1.25, 2.4.1.8, 3.2.1.20
   Maltose + Amylotriose <=> D-Glucose + Maltotetraose  (cytosol)
   Genes: SDO70007.1 or SDO28810.1 or SDO36265.1

6. cellobiose glucohydrolase, EC 3.2.1.21, 3.2.1.74
   CELB + H2O => 2 D-Glucose  (cytosol)
   Genes: SDO39893.1 or SDO39965.1 or SDO44645.1

7. sucrose:phosphate alpha-D-glucosyltransferase, EC 2.4.1.7
   Phosphate + Sucrose <=> D-Fructose + Glucose-1-phosphate  (cytosol)
   Genes: SDO29056.1

8. ATP:alpha-D-glucose-1-phosphate adenylyltransferase, EC 2.7.7.27
   ATP + Glucose-1-phosphate => ADPglucose + PPi  (cytosol)
   Genes: SDO52867.1

Genes: SDO28857.1, SDO70007.1, SDO28810.1, SDO36265.1, SDO52867.1, SDO30305.1, SDO39893.1, SDO39965.1, SDO44645.1, SDO29056.1

Subsystem: Starch and sucrose metabolism